Pathway: Sulfur metabolism - Salmonella enterica subsp. enterica serovar Agona SL483
KEGG pathway sea00920
Organism: Salmonella enterica subsp. enterica serovar Agona SL483 (Prokaryotes > Bacteria > Enterobacteria > Salmonella)
Genes are placed on KEGG's reference pathway by orthology. The organism may not use every step.
Class: Metabolism > Energy metabolism

## Assimilatory sulfate reduction, sulfate => H2S (module M00176, complete in this genome)
(1) Sulfate <=> Adenylyl sulfate. ATP + Sulfate <=> Diphosphate + Adenylyl sulfate (R00529, EC 2.7.7.4). Catalysed by sulfate adenylyltransferase subunit 1: SeAg_B3059; sulfate adenylyltransferase subunit 2: cysD (SeAg_B3060).
(2) Adenylyl sulfate => 3'-Phosphoadenylyl sulfate. ATP + Adenylyl sulfate <=> ADP + 3'-Phosphoadenylyl sulfate (R00509, EC 2.7.1.25). Catalysed by adenylylsulfate kinase: cysC (SeAg_B3058).
(3) 3'-Phosphoadenylyl sulfate => Sulfite. Thioredoxin + 3'-Phosphoadenylyl sulfate <=> Thioredoxin disulfide + Sulfite + Adenosine 3',5'-bisphosphate (R02021, EC 1.8.4.8). Catalysed by phosphoadenosine phosphosulfate reductase: cysH (SeAg_B3076).
(4) Sulfite <=> Hydrogen sulfide. Hydrogen sulfide + 3 NADP+ + 3 H2O <=> Sulfite + 3 NADPH + 3 H+ (R00858, EC 1.8.1.2). Catalysed by sulfite reductase (NADPH) flavoprotein alpha-component: cysJ (SeAg_B3078); sulfite reductase (NADPH) hemoprotein beta-component: cysI (SeAg_B3077); anaerobic sulfite reductase subunit C: asrC (SeAg_B2705); anaerobic sulfite reductase subunit A: asrA (SeAg_B2703); anaerobic sulfite reductase subunit B: asrB (SeAg_B2704).

## Further reactions
  3'-Phosphoadenylyl sulfate => Adenylyl sulfate. 3'-Phosphoadenylyl sulfate + H2O <=> Adenylyl sulfate + Orthophosphate (R00508, EC 3.1.3.7). Catalysed by 3'(2'), 5'-bisphosphate nucleotidase: cysQ (SeAg_B4683).
  Sulfite <=> Hydrogen sulfide. Sulfite + 3 NADH + 3 H+ <=> Hydrogen sulfide + 3 NAD+ + 3 H2O (R10146). Catalysed by anaerobic sulfite reductase subunit C: asrC; anaerobic sulfite reductase subunit A: asrA; anaerobic sulfite reductase subunit B: asrB.

## Other genes on the map
  cysP (SeAg_B2589): sulfate/thiosulfate ABC transporter, periplasmic sulfate/thiosulfate-binding protein [K02048]
  SeAg_B4309: sulfate-binding protein [K23163]
  cysT (SeAg_B2588): sulfate ABC transporter, permease protein CysT [K02046]
  cysW (SeAg_B2587): sulfate ABC transporter, permease protein CysW [K02047]
  cysA (SeAg_B2586): sulfate/thiosulfate ABC transporter, ATP-binding protein [K02045; EC 7.3.2.3]

## Modules complete in this genome
  Cysteine biosynthesis, serine => cysteine (M00021)
  Assimilatory sulfate reduction, sulfate => H2S (M00176)
